Pseudomonas_mandelii (AuReMe/HoloInteract): L-homoserine biosynthesis
Organism: Pseudomonas mandelii
3 reactions and 4 genes.

reaction | equation | compartment | EC | gene rule | PMID
aspartate-semialdehyde dehydrogenase | L-aspartate 4-semialdehyde + phosphate + NADP+ ⇌ L-aspartyl-4-phosphate + NADPH + H+ | cytosol | - | (K3369_RS20640) or (K3369_RS20645) | -
aspartate kinase | L-aspartate + ATP → L-aspartyl-4-phosphate + ADP | cytosol | - | K3369_RS23895 | -
homoserine dehydrogenase | L-aspartate 4-semialdehyde + NAD(P)H + H+ → L-homoserine + NAD(P)+ | cytosol | - | K3369_RS06185 | -

Genes: K3369_RS20640, K3369_RS20645, K3369_RS23895, K3369_RS06185